. (ModelSEED/MicrobiomeNotebooks): Histidine metabolism
Organism: Solobacterium moorei DSM 22971
10 reactions and 1 gene.
The model file names no subsystems; reactions are grouped by the subsystem or pathway that their identifiers have in BiGG, VMH, KEGG or MetaCyc, so a group may be only a fragment of its pathway.

- ATP + PRPP => Phosphoribosyl-ATP + PPi + H+ in the cytosol. 1-(5-phospho-D-ribosyl)-ATP:diphosphate phospho-alpha-D-ribosyl-transferase (EC 2.4.2.17), no gene assigned.
- H2O + Phosphoribosyl-ATP => PPi + 2 H+ + Phosphoribosyl-AMP in the cytosol. Phosphoribosyl-ATP pyrophosphohydrolase (EC 3.6.1.31), no gene assigned.
- Phosphoribosyl-AMP + H2O => phosphoribosylformiminoaicar-phosphate in the cytosol. 1-(5-phospho-D-ribosyl)-AMP 1,6-hydrolase (EC 3.5.4.19), no gene assigned.
- H+ + phosphoribosylformiminoaicar-phosphate => phosphoribulosylformimino-AICAR-phosphate in the cytosol. N-(5'-Phospho-D-ribosylformimino)-5-amino-1- (5''-phospho-D-ribosyl)-4-imidazolecarboxamide ketol-isomerase (EC 5.3.1.16), no gene assigned.
- L-Glutamine + phosphoribulosylformimino-AICAR-phosphate => D-erythro-imidazol-glycerol-phosphate + L-Glutamate + 2 H+ + AICAR in the cytosol. Imidazole-glycerol-3-phosphate synthase (EC 2.4.2.-, 4.1.3.-, 4.3.2.10), no gene assigned.
- imidazole acetol-phosphate + L-Glutamate => 2-Oxoglutarate + L-histidinol-phosphate in the cytosol. 5-Amino-2-oxopentanoate:2-oxoglutarate aminotransferase (EC 2.6.1.9), no gene assigned.
- H2O + L-histidinol-phosphate => Phosphate + L-Histidinol in the cytosol. L-Histidinol-phosphate phosphohydrolase (EC 3.1.3.15), encoded by DIOFOH_00740.
- NAD + L-Histidinol => L-Histidinal + NADH + H+ in the cytosol. L-Histidinol:NAD+ oxidoreductase (EC 1.1.1.23), no gene assigned.
- H2O + NAD + L-Histidinal => NADH + 2 H+ + L-Histidine in the cytosol. L-Histidinal:NAD+ oxidoreductase (EC 1.1.1.23), no gene assigned.
- D-erythro-imidazol-glycerol-phosphate => H2O + imidazole acetol-phosphate in the cytosol. D-erythro-1-(Imidazol-4-yl)glycerol 3-phosphate hydro-lyase (EC 4.2.1.19), no gene assigned.